Purine metabolism in Photobacterium profundum SS9
Subsystem of Photobacterium profundum SS9 (ModelSEED/ProjectNotebooks), a genome-scale metabolic model of Photobacterium profundum SS9. It holds 76 reactions and 64 genes.
The model file names no subsystems; reactions are grouped by the subsystem or pathway that their identifiers have in BiGG, VMH, KEGG or MetaCyc, so a group may be only a fragment of its pathway.

1. 5-Phosphoribosylamine:pyrophosphate phosphoribosyltransferase (rxn00790), EC 2.4.2.14
   L-Glutamine + PRPP + H2O → L-Glutamate + PPi + 5-Phosphoribosylamine  (cytosol)
   Genes: peg_4919

2. 5-Phospho-D-ribosylamine:glycine ligase (ADP-forming) (rxn02895), EC 6.3.4.13
   Glycine + ATP + 5-Phosphoribosylamine → Phosphate + ADP + H+ + GAR  (cytosol)
   Genes: peg_5614

3. 10-Formyltetrahydrofolate:5'-phosphoribosylglycinamide (rxn03004), EC 2.1.2.2
   10-Formyltetrahydrofolate + GAR ⇌ H+ + Tetrahydrofolate + N-Formyl-GAR  (cytosol)
   Genes: peg_5153

4. 10-Formyltetrahydrofolate:5'-phosphoribosyl-5-amino-4- (rxn03137), EC 2.1.2.3
   10-Formyltetrahydrofolate + AICAR ⇌ FAICAR + Tetrahydrofolate  (cytosol)
   Genes: peg_5613

5. IMP 1,2-hydrolase (decyclizing) (rxn00832), EC 2.1.2.3, 3.5.4.10
   IMP + H2O ⇌ FAICAR  (cytosol)
   Genes: peg_5613

6. 5'-Phosphoribosylformylglycinamide:L-glutamine amido-ligase (rxn03084), EC 6.3.5.3
   L-Glutamine + H2O + ATP + N-Formyl-GAR → Phosphate + ADP + L-Glutamate + 5'-Phosphoribosylformylglycinamidine + H+  (cytosol)
   Genes: peg_3014

7. 2-(Formamido)-N1-(5-phosphoribosyl)acetamidine cyclo-ligase (rxn02937), EC 6.3.3.1
   ATP + 5'-Phosphoribosylformylglycinamidine ⇌ Phosphate + AIR + ADP + H+  (cytosol)
   Genes: peg_5152

8. Guanosine 5'-triphosphate pyrophosphohydrolase (rxn00301), EC 3.6.1.19, 3.6.1.8
   H2O + GTP → GMP + PPi  (cytosol)
   Genes: peg_5307

9. Guanosine 5'-monophosphate phosphohydrolase (rxn00913), EC 3.1.3.5
   H2O + GMP → Phosphate + Guanosine + H+  (cytosol)
   Genes: peg_5101 or peg_2014 or peg_1327 or peg_963

10. ATP:inosine 5'-phosphotransferase (rxn00914), EC 2.7.1.73
   ATP + Guanosine ⇌ GMP + ADP  (cytosol)
   Genes: peg_4172 or peg_3260

11. NADH:guanosine-5'-phosphate oxidoreductase(deaminating) (rxn00837), EC 1.6.6.8, 1.7.1.7
   NADPH + GMP + 2 H+ → IMP + NADP + NH3  (cytosol)
   Genes: peg_1838

12. Inosine 5'-monophosphate phosphohydrolase (rxn00831), EC 3.1.3.5, 3.1.3.99
   IMP + H2O → Phosphate + Inosine + H+  (cytosol)
   Genes: peg_5101 or peg_2014 or peg_1327 or peg_963

13. Inosine ribohydrolase (rxn01299), EC 3.2.2.1, 3.2.2.2, 3.2.2.8
   H2O + Inosine ⇌ D-Ribose + HYXN  (cytosol)
   Genes: peg_1521 or peg_4330

14. Adenosine ribohydrolase (rxn00927), EC 3.2.2.1, 3.2.2.7, 3.2.2.8
   H2O + Adenosine ⇌ D-Ribose + Adenine  (cytosol)
   Genes: peg_1521 or peg_4330

15. Guanosine ribohydrolase (rxn01226), EC 3.2.2.1, 3.2.2.8
   H2O + Guanosine ⇌ D-Ribose + Guanine  (cytosol)
   Genes: peg_1521 or peg_4330

16. Xanthosine ribohydrolase (rxn01545), EC 3.2.2.1, 3.2.2.8
   Xanthosine + H2O ⇌ D-Ribose + XAN  (cytosol)
   Genes: peg_1521 or peg_4330

17. Xanthosine:orthophosphate ribosyltransferase (rxn01649), EC 2.4.2.-, 2.4.2.1
   Phosphate + Xanthosine + H+ ⇌ XAN + Ribose 1-phosphate  (cytosol)
   Genes: peg_63 or peg_2861

18. Xanthine:NAD+ oxidoreductase (rxn01297), EC 1.17.1.4
   NAD + H2O + HYXN ⇌ NADH + XAN + H+  (cytosol)
   Genes: peg_4499 or peg_4500 or peg_4204 or peg_4205 or peg_4206

19. xanthine:NAD+ oxidoreductase (rxn01522), EC 1.1.1.204, 1.17.1.4
   XAN + NAD + H2O ⇌ NADH + Urate + H+  (cytosol)
   Genes: peg_4499 and peg_4500

20. XMP:pyrophosphate phosphoribosyltransferase (rxn01544), EC 2.4.2.22, 2.4.2.8
   XAN + PRPP → XMP + PPi  (cytosol)
   Genes: peg_3895 or peg_3065 or peg_5396

21. Xanthosine-5'-phosphate:L-glutamine amido-ligase (AMP-forming) (rxn00917), EC 6.3.5.2
   L-Glutamine + H2O + ATP + XMP → AMP + GMP + L-Glutamate + PPi + H+  (cytosol)
   Genes: peg_3006

22. ATP:(d)GMP phosphotransferase (rxn00239), EC 2.7.4.8
   GMP + ATP ⇌ GDP + ADP  (cytosol)
   Genes: peg_2413

23. IMP:NAD+ oxidoreductase (rxn00834), EC 1.1.1.205
   IMP + NAD + H2O ⇌ NADH + XMP + H+  (cytosol)
   Genes: peg_3005

24. Xanthosine 5'-phosphate phosphohydrolase (rxn01961), EC 3.1.3.5
   H2O + XMP → Phosphate + Xanthosine + H+  (cytosol)
   Genes: peg_5101 or peg_2014 or peg_1327 or peg_963

25. guanosine:orthophosphate ribosyltransferase (rxn01548), EC 2.4.2.1, 2.4.2.15
   Phosphate + Guanosine + H+ ⇌ Ribose 1-phosphate + Guanine  (cytosol)
   Genes: peg_63 or peg_2861

26. GMP:pyrophosphate phosphoribosyltransferase (rxn00915), EC 2.4.2.22, 2.4.2.7, 2.4.2.8
   PRPP + Guanine → GMP + PPi  (cytosol)
   Genes: peg_3895 or peg_3065 or peg_5396

27. Deoxyguanosine:orthophosphate ribosyltransferase (rxn01446), EC 2.4.2.1, 2.4.2.4
   Phosphate + Deoxyguanosine + H+ ⇌ deoxyribose-1-phosphate + Guanine  (cytosol)
   Genes: peg_63 or peg_2861

28. Guanine aminohydrolase (rxn01225), EC 3.5.4.3
   H2O + Guanine + H+ → NH3 + XAN  (cytosol)
   Genes: peg_4502 or peg_4194 or peg_4525

29. Deoxyadenosine:orthophosphate ribosyltransferase (rxn01859), EC 2.4.2.1
   Phosphate + H+ + Deoxyadenosine ⇌ Adenine + deoxyribose-1-phosphate  (cytosol)
   Genes: peg_63 or peg_2861

30. AMP:pyrophosphate phosphoribosyltransferase (rxn00139), EC 2.4.2.7, 2.4.2.8
   Adenine + PRPP → AMP + PPi  (cytosol)
   Genes: peg_3250

31. Adenosine:orthophosphate ribosyltransferase (rxn01138), EC 2.4.2.1
   Phosphate + H+ + Adenosine ⇌ Adenine + Ribose 1-phosphate  (cytosol)
   Genes: peg_63 or peg_2861

32. inosine:orthophosphate ribosyltransferase (rxn01358), EC 2.4.2.1, 2.4.2.15
   Phosphate + Inosine + H+ ⇌ Ribose 1-phosphate + HYXN  (cytosol)
   Genes: peg_63 or peg_2861

33. IMP:pyrophosphate phosphoribosyltransferase (rxn00836), EC 2.4.2.8
   PRPP + HYXN → IMP + PPi  (cytosol)
   Genes: peg_3895 or peg_5396

34. ATP:inosine 5'-phosphotransferase (rxn00835), EC 2.7.1.73
   ATP + Inosine ⇌ IMP + ADP  (cytosol)
   Genes: peg_4172 or peg_3260

35. IMP:L-aspartate ligase (GDP-forming) (rxn00838), EC 6.3.4.4
   IMP + L-Aspartate + GTP → Phosphate + Adenylosuccinate + GDP + 2 H+  (cytosol)
   Genes: peg_1907 or peg_1906 or peg_5551

36. N6-(1,2-Dicarboxyethyl)AMP AMP-lyase (rxn00800), EC 4.3.2.2
   Adenylosuccinate ⇌ AMP + Fumarate  (cytosol)
   Genes: peg_3384

37. 1-(5'-Phosphoribosyl)-5-amino-4-(N-succinocarboxamide)-imidazole (rxn03136), EC 4.3.2.2
   SAICAR ⇌ AICAR + Fumarate  (cytosol)
   Genes: peg_3384

38. Deoxyinosine:orthophosphate ribosyltransferase (rxn01985), EC 2.4.2.1, 2.4.2.4
   Phosphate + Deoxyinosine + H+ ⇌ deoxyribose-1-phosphate + HYXN  (cytosol)
   Genes: peg_63 or peg_2861

39. ATP:GTP 3'-pyrophosphotransferase (rxn00303), EC 2.7.6.5
   ATP + GTP ⇌ AMP + Guanosine 5'-triphosphate,3'-diphosphate  (cytosol)
   Genes: peg_2411 or peg_5308

40. Guanosine 3'-diphosphate 5'-triphosphate 5'-phosphohydrolase (rxn02449), EC 3.6.1.11, 3.6.1.40
   H2O + Guanosine 5'-triphosphate,3'-diphosphate → Guanosine 3',5'-bis(diphosphate) + Phosphate + H+  (cytosol)
   Genes: peg_5734

41. Guanosine-3',5'-bis(diphosphate) 3'-pyrophosphohydrolase (rxn00242), EC 3.1.7.2
   Guanosine 3',5'-bis(diphosphate) + H2O → GDP + PPi  (cytosol)
   Genes: peg_2411

42. 2'-Deoxyinosine-5'-triphosphate pyrophosphohydrolase (rxn02518), EC 3.6.1.-, 3.6.1.19
   H2O + dITP → dIMP + PPi  (cytosol)
   Genes: peg_5307

43. ATP:nucleoside-diphosphate phosphatransferase (rxn00515), EC 2.7.4.6
   IDP + ATP ⇌ ITP + ADP  (cytosol)
   Genes: peg_2983

44. Inosine 5'-triphosphate pyrophosphohydrolase (rxn00514), EC 3.6.1.-, 3.6.1.19, 3.6.1.8
   ITP + H2O → IMP + PPi  (cytosol)
   Genes: peg_5307

45. 1-(5-Phospho-D-ribosyl)-5-amino-4-imidazolecarboxylate carboxy-lyase (rxn02938), EC 4.1.1.21
   H+ + 5'-Phosphoribosyl-4-carboxy-5-aminoimidazole → AIR + CO2  (cytosol)
   Genes: peg_5750

46. ADPribose ribophosphohydrolase (rxn00775), EC 3.6.1.-, 3.6.1.13, 3.6.1.21
   H2O + ADPribose → AMP + ribose-5-phosphate  (cytosol)
   Genes: peg_1063 or peg_2680

47. ATP:carbamate phosphotransferase (rxn00114), EC 2.7.2.2
   NH3 + ATP + CO2 ⇌ ADP + H+ + Carbamoylphosphate  (cytosol)
   Genes: peg_1905 or peg_2042 or peg_2705

48. 2',3'-Cyclic AMP 3'-nucleotidohydrolase (rxn02521), EC 3.1.4.16
   H2O + 2',3'-Cyclic AMP → 3'-AMP  (cytosol)
   Genes: peg_5520 or peg_1327

49. Adenosine 5'-monophosphate phosphohydrolase (rxn00132), EC 3.1.3.5
   AMP + H2O → Phosphate + H+ + Adenosine  (cytosol)
   Genes: peg_5101 or peg_2014 or peg_1327 or peg_963

50. Adenosine aminohydrolase (rxn01137), EC 3.5.4.4
   H2O + H+ + Adenosine → NH3 + Inosine  (cytosol)
   Genes: peg_1484 or peg_5682 or peg_1270

51. ATP:sulfate adenylyltransferase (rxn00379), EC 2.7.7.4
   ATP + Sulfate + H+ ⇌ APS + PPi  (cytosol)
   Genes: peg_5518 and peg_5517

52. ATP:adenylylsulfate 3'-phosphotransferase (rxn00361), EC 2.7.1.25
   APS + ATP ⇌ ADP + 3-phosphoadenylylsulfate  (cytosol)
   Genes: peg_5515

53. 2',3'-Cyclic GMP 3'-nucleotidohydrolase (rxn03483), EC 3.1.4.16
   H2O + 2',3'-Cyclic GMP → Gp  (cytosol)
   Genes: peg_5520 or peg_1327

54. Ribonucleotide reductase: ATP (rxn05232), EC 1.17.4.2
   trdrd + ATP → H2O + trdox + dATP  (cytosol)
   Genes: peg_474

55. ATP:nucleoside-diphosphate phosphatransferase (rxn00839), EC 2.7.4.6
   dADP + ATP ⇌ ADP + dATP  (cytosol)
   Genes: peg_2983

56. Ribonucleotide reductase: GDP (rxn05233), EC 1.17.4.1
   trdrd + GDP → dGDP + H2O + trdox  (cytosol)
   Genes: peg_4732 and peg_4733

57. ATP:(d)GMP phosphotransferase (rxn01509), EC 2.7.4.12, 2.7.4.8
   dGMP + ATP ⇌ dGDP + ADP  (cytosol)
   Genes: peg_2413

58. ATP:nucleoside-diphosphate phosphatransferase (rxn01353), EC 2.7.4.6
   dGDP + ATP ⇌ dGTP + ADP  (cytosol)
   Genes: peg_2983

59. 2'-Deoxyguanosine 5'-triphosphate pyrophosphohydrolase (rxn01351), EC 3.6.1.-, 3.6.1.19
   dGTP + H2O → dGMP + PPi  (cytosol)
   Genes: peg_5307

60. 2'-Deoxyguanosine 5'-monophosphate phosphohydrolase (rxn01445), EC 3.1.3.5
   dGMP + H2O → Phosphate + Deoxyguanosine + H+  (cytosol)
   Genes: peg_5101 or peg_2014 or peg_1327 or peg_963

61. dGTP triphosphohydrolase (rxn01352), EC 3.1.5.1
   dGTP + H2O ⇌ Triphosphate + Deoxyguanosine + H+  (cytosol)
   Genes: peg_4810 or peg_4901

62. Ribonucleotide reductase: GTP (rxn05234), EC 1.17.4.2
   trdrd + GTP → dGTP + H2O + trdox  (cytosol)
   Genes: peg_474

63. Ribonucleotide reductase: ADP (rxn05231), EC 1.17.4.1
   trdrd + ADP → dADP + H2O + trdox  (cytosol)
   Genes: peg_4732 and peg_4733

64. ATP:AMP phosphotransferase (rxn01127), EC 2.7.4.11, 2.7.4.3
   dAMP + ATP ⇌ dADP + ADP  (cytosol)
   Genes: peg_3258

65. XTP pyrophosphohydrolase (rxn01962), EC 3.6.1.-, 3.6.1.19, 3.6.1.66
   H2O + XTP → XMP + PPi  (cytosol)
   Genes: peg_5307

66. 2'-Deoxyadenosine 5'-monophosphate phosphohydrolase (rxn01507), EC 3.1.3.5
   dAMP + H2O → Phosphate + H+ + Deoxyadenosine  (cytosol)
   Genes: peg_5101 or peg_2014 or peg_1327 or peg_963

67. Deoxyadenosine aminohydrolase (rxn01858), EC 3.5.4.4
   H2O + H+ + Deoxyadenosine → NH3 + Deoxyinosine  (cytosol)
   Genes: peg_1484 or peg_5682 or peg_1270

68. Allantoate amidinohydrolase (rxn01746), EC 3.5.3.4
   H2O + Allantoate ⇌ Urea + Ureidoglycolate  (cytosol)
   Genes: peg_4519

69. Ureidoglycolate amidohydrolase (decarboxylating) (rxn00327), EC 3.5.1.116, 3.5.3.19
   H2O + Ureidoglycolate + 2 H+ → 2 NH3 + Glyoxalate + CO2  (cytosol)
   Genes: peg_4518

70. ATP:nucleoside-diphosphate phosphatransferase (rxn00237), EC 2.7.4.6
   GDP + ATP ⇌ ADP + GTP  (cytosol)
   Genes: peg_2983

71. 1-(5-Phosphoribosyl)-5-amino-4-carboxyimidazole:L-aspartate ligase (rxn03147), EC 6.3.2.6
   ATP + L-Aspartate + 5'-Phosphoribosyl-4-carboxy-5-aminoimidazole → Phosphate + ADP + 2 H+ + SAICAR  (cytosol)
   Genes: peg_3722

72. ATP phosphohydrolase (protein-secreting) (rxn00062), EC 3.6.1.15, 3.6.1.3, 3.6.1.5
   H2O + ATP → Phosphate + ADP + H+  (cytosol)
   Genes: none (spontaneous)

73. P1,P4-Bis(5'-nucleosyl)-tetraphosphate nucleotidebisphosphohydrolase (rxn00095), EC 3.6.1.41
   H2O + AppppA → 2 ADP  (cytosol)
   Genes: peg_2626

74. ATP:AMP phosphotransferase (rxn00097), EC 2.7.4.3
   AMP + ATP ⇌ 2 ADP  (cytosol)
   Genes: peg_3258

75. rxn04457
   H+ + 5-Hydroxy-2-oxo-4-ureido-2,5-dihydro-1H-imidazole-5-carboxylate → (R)-Allantoin + CO2  (cytosol)
   Genes: none (spontaneous)

76. rxn04456, EC 4.1.1.-
   H+ + 5-Hydroxy-2-oxo-4-ureido-2,5-dihydro-1H-imidazole-5-carboxylate → (S)(+)-Allantoin_C4H6N4O3 + CO2  (cytosol)
   Genes: none (spontaneous)